Transport, extracellular in an organism or community that the file does not name
Subsystem of P2_A3 (Mvgnu/glyclact), a genome-scale metabolic model of an organism or community that the file does not name. It holds 18 reactions and 15 genes.
The model file names no subsystems; reactions are grouped by the subsystem or pathway that their identifiers have in BiGG, VMH, KEGG or MetaCyc, so a group may be only a fragment of its pathway.

reaction | equation | compartment | EC | gene rule | PMID
ABTt: L arabinitol transport via passive diffusion | L Arabinitol [extracellular space] <=> L Arabinitol [cytosol] | several | - | - | -
ACALDt: Acetaldehyde reversible transport | Acetaldehyde [extracellular space] <=> Acetaldehyde [cytosol] | several | - | none (spontaneous) | -
ACMANApts: N-acetyl-D-mannosamine transport via PTS | N-Acetyl-D-mannosamine [extracellular space] + Phosphoenolpyruvate [cytosol] => N-Acetyl-D-mannosamine 6-phosphate [cytosol] + Pyruvate [cytosol] | several | - | JCDJINHA_01713 | -
CYSt2r: L cysteine reversible transport via proton symport | L-Cysteine [extracellular space] + H+ [extracellular space] => L-Cysteine [cytosol] + H+ [cytosol] | several | - | JCDJINHA_02175 | -
DRIBabc: Deoxyribose transport via ABC system | ATP [cytosol] + Deoxyribose [extracellular space] + H2O [cytosol] => ADP [cytosol] + Deoxyribose [cytosol] + H+ [cytosol] + Phosphate [cytosol] | several | - | JCDJINHA_00239 and JCDJINHA_03884 and JCDJINHA_03885 and JCDJINHA_03886 | -
ETHAt: Ethanolamine transport via diffusion  extracellular | Ethanolamine [extracellular space] <=> Ethanolamine [cytosol] | several | - | - | -
FE2t: Iron  II  transport | Fe2+ [extracellular space] => Fe2+ [cytosol] | several | - | JCDJINHA_03545 or JCDJINHA_03899 | -
FRUpts2: Fructose transport via PEP:Pyr PTS (f6p generating) | D-Fructose [extracellular space] + Phosphoenolpyruvate [cytosol] => D-Fructose 6-phosphate [cytosol] + Pyruvate [cytosol] | several | - | JCDJINHA_03346 or (JCDJINHA_02819 and JCDJINHA_03344) or (JCDJINHA_03344 and JCDJINHA_03345 and JCDJINHA_03346 and JCDJINHA_03347) | -
GUAt: Guanine transport | Guanine [extracellular space] <=> Guanine [cytosol] | several | - | JCDJINHA_02589 | -
H2Ot: H2O transport via diffusion | H2O [extracellular space] <=> H2O [cytosol] | several | - | none (spontaneous) | -
OCDCEAt: Octadecenoate  n C181  transport in via uniport | Octadecenoate (n-C18:1) [extracellular space] <=> Octadecenoate (n-C18:1) [cytosol] | several | - | - | -
PACALDt: Phenylacetaldehyde transport  extracellular | Phenylacetaldehyde [cytosol] <=> Phenylacetaldehyde [extracellular space] | several | - | - | -
PHEMEt: Heme transport | Protoheme [extracellular space] <=> Protoheme [cytosol] | several | - | - | -
SPMDt3i: Spermidine transport in via proton antiport | H+ [extracellular space] + Spermidine [cytosol] => H+ [cytosol] + Spermidine [extracellular space] | several | - | JCDJINHA_02529 | -
THYMt: Thymine reversible transport via facilated diffusion | Thymine [extracellular space] <=> Thymine [cytosol] | several | - | JCDJINHA_02589 | -
URAt: Uracil transport via facilated diffusion | Uracil [extracellular space] <=> Uracil [cytosol] | several | - | JCDJINHA_02589 | -
XYLt: D xylose reversible transport | D-Xylose [extracellular space] <=> D-Xylose [cytosol] | several | - | JCDJINHA_03345 | -
r2535: Major Facilitator(MFS) TCDB:2.A.1.44.1 | L-Homoserine [extracellular space] <=> L-Homoserine [cytosol] | several | - | - | -

Genes: JCDJINHA_01713, JCDJINHA_02175, JCDJINHA_00239, JCDJINHA_03884, JCDJINHA_03885, JCDJINHA_03886, JCDJINHA_03545, JCDJINHA_03899, JCDJINHA_03346, JCDJINHA_02819, JCDJINHA_03344, JCDJINHA_03345, JCDJINHA_03347, JCDJINHA_02589, JCDJINHA_02529